One subsystem of Pseudomonas_SEED_model (gregmedlock/psy_recon), a genome-scale metabolic model of an organism or community that the file does not name: 32 reactions and 46 genes.
The model file names no subsystems; reactions are grouped by the subsystem or pathway that their identifiers have in BiGG, VMH, KEGG or MetaCyc, so a group may be only a fragment of its pathway.

1. Creatinine iminohydrolase, EC 3.5.4.1, 3.5.4.21
   H2O + H+ + Creatinine <=> NH3 + N-Methylhydantoin  (cytosol_0)
   Genes: AAO54238.1 or AAO54234.1 or AAO56170.1

2. 1-Pyrroline-4-hydroxy-2-carboxylate aminohydrolase (decyclizing), EC 3.5.4.22
   NH3 + 2,5-Dioxopentanoate => H2O + H+ + 1-Pyrroline-4-hydroxy-2-carboxylate  (cytosol_0)
   Genes: AAO54232.1

3. gamma-glutamyl-gamma aminobutyric acid dehydrogenase, EC 1.2.1.-
   H2O + NADP + gamma-glutamyl-gamma-butyraldehyde => NADPH + 2 H+ + gamma-Glutamyl-GABA  (cytosol_0)
   Genes: AAO57559.1 or AAO55693.1

4. N2-Acetyl-L-ornithine:2-oxoglutarate aminotransferase, EC 2.6.1.11
   2-Oxoglutarate + N-Acetylornithine <=> L-Glutamate + 2-Acetamido-5-oxopentanoate  (cytosol_0)
   Genes: AAO56122.1

5. N2-succinyl-L-ornithine:2-oxoglutarate 5-aminotransferase, EC 2.6.1.13, 2.6.1.81
   2-Oxoglutarate + N2-Succinyl-L-ornithine <=> L-Glutamate + N-Succinyl-L-glutamate 5-semialdehyde  (cytosol_0)
   Genes: AAO55351.1

6. ATP:L-glutamate 5-phosphotransferase, EC 2.7.2.11
   ATP + L-Glutamate <=> ADP + L-Glutamyl 5-phosphate  (cytosol_0)
   Genes: AAO54342.1

7. L glutamate 5 semialdehyde NADP plus 5 oxidoreductase phosphorylating, EC 1.2.1.41
   NADPH + H+ + L-Glutamyl 5-phosphate => NADP + Phosphate + L-Glutamate5-semialdehyde  (cytosol_0)
   Genes: AAO58258.1

8. L-glutamate 5-semialdehyde dehydratase (spontaneous)
   L-Glutamate5-semialdehyde => H2O + H+ + 1-Pyrroline-5-carboxylate  (cytosol_0)
   Genes: unknown gene

9. L-Proline:NADP+ 5-oxidoreductase, EC 1.5.1.2
   NADP + L-Proline <=> NADPH + 2 H+ + 1-Pyrroline-5-carboxylate  (cytosol_0)
   Genes: AAO58475.1

10. L-Proline:NAD+ 5-oxidoreductase, EC 1.5.1.2
   NAD + L-Proline <=> NADH + 2 H+ + 1-Pyrroline-5-carboxylate  (cytosol_0)
   Genes: AAO58475.1

11. L-Glutamate 5-semialdehyde:NAD+ oxidoreductase, EC 1.2.1.88, 1.5.1.12
   H2O + NAD + L-Glutamate5-semialdehyde => NADH + L-Glutamate + 2 H+  (cytosol_0)
   Genes: AAO58445.1

12. Acetyl-CoA:L-glutamate N-acetyltransferase, EC 2.3.1.1
   Acetyl-CoA + L-Glutamate => CoA + H+ + N-Acetyl-L-glutamate  (cytosol_0)
   Genes: AAO57848.1 or AAO53869.1

13. N2-Acetyl-L-ornithine:L-glutamate N-acetyltransferase, EC 2.3.1.35
   L-Glutamate + N-Acetylornithine <=> Ornithine + N-Acetyl-L-glutamate  (cytosol_0)
   Genes: AAO57848.1

14. L ornithine carboxy lyase putrescine forming, EC 4.1.1.17
   Ornithine + H+ => CO2 + Putrescine  (cytosol_0)
   Genes: AAO53771.1 or AAO53755.1

15. N2-Acetyl-L-ornithine amidohydrolase, EC 3.5.1.14, 3.5.1.16
   H2O + N-Acetylornithine <=> Acetate + Ornithine  (cytosol_0)
   Genes: (AAO53802.1 or AAO53868.1) or AAO55995.1

16. L Arginine 4 aminobutanoate amidinotransferase, EC 2.1.4.1
   L-Arginine + GABA <=> Ornithine + 4-Guanidinobutanoate  (cytosol_0)
   Genes: AAO55636.1

17. Carbamoyl-phosphate:L-ornithine carbamoyltransferase, EC 2.1.3.3
   Ornithine + Carbamoylphosphate => Phosphate + H+ + Citrulline  (cytosol_0)
   Genes: AAO57620.1

18. 4-Guanidinobutanoate amidinohydrolase, EC 3.5.3.7
   H2O + 4-Guanidinobutanoate <=> Urea + GABA  (cytosol_0)
   Genes: AAO55122.1

19. Urea:carbon-dioxide ligase (ADP-forming), EC 6.3.4.6
   ATP + Urea + H2CO3 => ADP + Phosphate + H+ + Allophanate  (cytosol_0)
   Genes: AAO57699.1

20. Urea-1-carboxylate amidohydrolase, EC 3.5.1.54
   H2O + 3 H+ + Allophanate => 2 CO2 + 2 NH3  (cytosol_0)
   Genes: (AAO57700.1 or AAO54883.1) or ((AAO56427.1 or AAO56412.1 or AAO58802.1) and (AAO58802.1 or AAO56428.1 or AAO56413.1))

21. ATP:N-acetyl-L-glutamate 5-phosphotransferase, EC 2.7.2.8
   ATP + N-Acetyl-L-glutamate <=> ADP + n-acetylglutamyl-phosphate  (cytosol_0)
   Genes: AAO53636.1 or AAO53636.1

22. N acetyl L glutamate 5 semialdehyde NADP plus 5 oxidoreductase phosphrylating, EC 1.2.1.38
   NADPH + H+ + n-acetylglutamyl-phosphate => NADP + Phosphate + 2-Acetamido-5-oxopentanoate  (cytosol_0)
   Genes: AAO54146.1

23. N-succinyl-L-glutamate amidohydrolase, EC 3.5.1.96
   H2O + N-Succinyl-L-glutamate <=> L-Glutamate + Succinate  (cytosol_0)
   Genes: AAO55357.1 or AAO55357.1

24. N-succinyl-L-glutamate 5-semialdehyde:NAD+ oxidoreductase, EC 1.2.1.-, 1.2.1.71
   H2O + NAD + N-Succinyl-L-glutamate 5-semialdehyde => NADH + 2 H+ + N-Succinyl-L-glutamate  (cytosol_0)
   Genes: AAO55354.1

25. 4-Guanidinobutanamide amidohydrolase, EC 3.5.1.4
   H2O + 4-Guanidinobutanamide => NH3 + 4-Guanidinobutanoate  (cytosol_0)
   Genes: AAO54962.1 or AAO54060.1

26. L arginine carboxy lyase agmatine forming, EC 4.1.1.19
   L-Arginine + H+ => CO2 + Agmatine  (cytosol_0)
   Genes: AAO58271.1

27. Agmatine iminohydrolase, EC 3.5.3.12
   H2O + Agmatine => NH3 + N-Carbamoylputrescine  (cytosol_0)
   Genes: AAO58815.1

28. carbamoyl-phosphate:N2-acetyl-L-ornithine carbamoyltransferase, EC 2.1.3.9
   Carbamoylphosphate + N-Acetylornithine => Phosphate + H+ + N-Acetyl-L-citrulline  (cytosol_0)
   Genes: AAO53929.1

29. 4-Aminobutyraldehyde:NAD+ oxidoreductase, EC 1.2.1.3
   H2O + NADP + 4-Aminobutanal => NADPH + 2 H+ + GABA  (cytosol_0)
   Genes: AAO55399.1 or AAO56175.1 or AAO54270.1 or AAO53646.1 or AAO53962.1 or AAO56553.1

30. 4-aminobutanal:NAD+ 1-oxidoreductase, EC 1.2.1.-, 1.2.1.19, 1.2.1.3
   H2O + NAD + 4-Aminobutanal => NADH + 2 H+ + GABA  (cytosol_0)
   Genes: (AAO56175.1 or AAO55399.1 or AAO54270.1 or AAO53962.1 or AAO56553.1 or AAO53646.1) or (AAO57559.1 or AAO55693.1)

31. rxn05126, EC 1.2.1.-
   H2O + NAD + gamma-glutamyl-gamma-butyraldehyde => NADH + 2 H+ + gamma-Glutamyl-GABA  (cytosol_0)
   Genes: AAO57559.1 or AAO55693.1

32. N2-succinyl-L-arginine iminohydrolase (decarboxylating), EC 2.6.1.69, 3.5.3.23
   2 H2O + 2 H+ + N2-Succinyl-L-arginine => CO2 + 2 NH3 + N2-Succinyl-L-ornithine  (cytosol_0)
   Genes: AAO55355.1

Subsystem: Arginine and proline metabolism